One subsystem of Path2Models BMID000000141538, a genome-scale metabolic model of Marinobacter aquaeolei (strain ATCC 700491 / DSM 11845 / VT8): 1 reaction and 4 genes.
The model assigns no subsystems; reactions are grouped by the KEGG pathway of their KEGG reaction, so a group may be only a fragment of its pathway. Arrows are two-way because the pipeline did not curate directions.

1. Acetyl-CoA:carbon-dioxide ligase (ADP-forming), EC 6.4.1.2
   H(+) + malonyl-CoA(5-) + ADP + phosphate ⇌ acetyl-CoA(4-) + ATP + bicarbonate  (intracellular)
   Genes: Maqu_0917 or Maqu_1556 or Maqu_3444 or Maqu_3445

Genes: Maqu_0917, Maqu_1556, Maqu_3444, Maqu_3445

Subsystem: Tetracycline biosynthesis